One subsystem of BPE_RA1 (Devlin-Moyer/macaw), a genome-scale metabolic model of an organism or community that the file does not name: 5 reactions and 6 genes.

- H2O + Formamide ⇌ Ammonia + Formate in the system. Formamide amidohydrolase (EC 3.5.1.49), encoded by BP1516.
- 2 H2O + gamma-Amino-gamma-cyanobutanoate → Ammonia + Glutamate in the system. gamma-Amino-gamma-cyanobutanoate aminohydrolase (EC 3.5.5.1), encoded by BP2910.
- 2 H2O + alpha-Aminopropiononitrile → Ammonia + Alanine in the system. alpha-Aminopropiononitrile aminohydrolase (EC 3.5.5.1), encoded by BP2910.
- L-Glutamate + 3-Cyano-L-alanine → H2O + gamma-Glutamyl-beta-cyanoalanine in the system. (5-glutamyl)-peptide:amino-acid 5-glutamyltransferase (EC 2.3.2.2), encoded by BP0252 or BP2693 or BP3052 or BP3107.
- L-Glutamate + 3-Aminopropiononitrile → H2O + gamma-Glutamyl-beta-aminopropiononitrile in the system. gamma-glutamyl-beta-aminopropiononitrile amidohydrolase (EC 2.3.2.2), encoded by BP0252 or BP2693 or BP3052 or BP3107.

Subsystem: Cyanoamino acid metabolism